One subsystem of AGORA2 Escherichia coli KTE201, a genome-scale metabolic model of Escherichia coli KTE201, version 2.01: 8 reactions and 17 genes.

1. Aminobutyraldehyde Dehydrogenase, EC 1.2.1.-, 1.2.1.19, 1.2.1.3
   4-Aminobutanal + H2O + NAD+ -> 4-Aminobutanoate + 2 H+ + NADH  (cytosol)
   Genes: (WP_000153502.1 or WP_000183973.1 or WP_000115964.1) or A15C_RS06045 or (WP_001289179.1 or WP_000799949.1 or A15C_RS15550) or A15C_RS06155

2. 4-Aminobutyraldehyde:nad[c]+ oxidoreductase, EC 1.2.1.3
   4-Aminobutanal + H2O + NADP+ <-> 4-Aminobutanoate + 2 H+ + NADPH  (cytosol)
   Genes: WP_000153502.1 or WP_000115964.1 or WP_000183973.1

3. Aspartate 1-Decarboxylase, EC 4.1.1.11, 4.1.1.15
   L-aspartate + H+ -> beta-alanine + CO2  (cytosol)
   Genes: 1181747.3.737.peg

4. beta-Alanyl-N(pai)-methyl-L-histidine hydrolase
   Anserine + H2O <-> 3-Methylhistidine + beta-alanine  (cytosol)
   Genes: WP_000444545.1

5. N-(D-1-carboxyethyl)-beta-alanine:NAD+ oxidoreductase(beta-alanine-forming)
   beta-Alanopine + H2O + NAD+ <-> beta-alanine + H+ + NADH + Pyruvate  (cytosol)
   Genes: A15C_RS20945 or WP_000624375.1

6. N-Acetyl-beta-alanine amidohydrolase
   H2O + N-Acetyl-beta-alanine <-> Acetate + beta-alanine  (cytosol)
   Genes: WP_000271154.1 or WP_001298321.1 or A15C_RS10220

7. beta-Alanyl-CoA cmmonia-lyase
   beta-Alanyl-CoA <-> H+ + Ammonium + acryloyl-CoA(4-)  (cytosol)
   Genes: WP_001230079.1 or A15C_RS12735

8. Beta-Aminopropion Aldehyde:NAD+ Oxidoreductase
   beta-Aminopropion aldehyde + H2O + NAD+ -> beta-alanine + 2 H+ + NADH  (cytosol)
   Genes: (WP_000153502.1 or WP_000183973.1 or WP_000115964.1) or A15C_RS06155

Genes: WP_000153502.1, WP_000183973.1, WP_000115964.1, A15C_RS06045, WP_001289179.1, WP_000799949.1, A15C_RS15550, A15C_RS06155, 1181747.3.737.peg, WP_001230079.1, A15C_RS12735, WP_000444545.1, A15C_RS20945, WP_000624375.1, WP_000271154.1, WP_001298321.1, A15C_RS10220

Subsystem: Beta-alanine metabolism